One subsystem of R_bromii_L263 (cumbof/muODE), a genome-scale metabolic model of an organism or community that the file does not name: 9 reactions and 1 gene.

reaction | equation | compartment | EC | gene rule | PMID
4-hydroxybenzaldehyde:NAD+ oxidoreductase | H2O + NAD + p-Hydroxybenzaldehyde <-> 2 H+ + NADH + 4-Hydroxybenzoate | cytosol | 1.2.1.64 | NZ_DS480327_1_38 | -
4-Hydroxybenzaldehyde:NADP+ oxidoreductase | H2O + NADP + p-Hydroxybenzaldehyde <-> 2 H+ + NADPH + 4-Hydroxybenzoate | cytosol | 1.2.1.96 | NZ_DS480327_1_38 | -
Benzaldehyde:NAD+ oxidoreductase | H2O + NAD + Benzaldehyde <-> 2 H+ + NADH + Benzoate | cytosol | 1.2.1.29 | NZ_DS480327_1_38 | -
p-Methylbenzaldehyde:NADP+ oxidoreductase | H2O + NADP + p-Tolualdehyde <-> 2 H+ + NADPH + Toluate | cytosol | 1.2.1.28 | - | -
Benzaldehyde dehydrogenase | H2O + NAD + p-Tolualdehyde <-> 2 H+ + NADH + Toluate | cytosol | 1.2.1.28 | - | -
rxn03934 | H2O + NADP + o-Tolualdehyde <-> 2 H+ + NADPH + o-Toluate | cytosol | 1.2.1.28 | - | -
rxn03935 | H2O + NADP + m-Tolualdehyde <-> 2 H+ + NADPH + m-toluate | cytosol | 1.2.1.28 | - | -
Benzaldehyde dehydrogenase | H2O + NAD + m-Tolualdehyde <-> 2 H+ + NADH + m-toluate | cytosol | 1.2.1.28 | - | -
3-hydroxybenzaldehyde:NAD+ oxidoreductase | H2O + NAD + 3-Hydroxybenzaldehyde <-> 2 H+ + NADH + 3-Hydroxybenzoate | cytosol | 1.2.1.64 | NZ_DS480327_1_38 | -

Subsystem: mandelate degradation I